A KEGG organism pathway
Organism: Bos mutus (wild yak) (Eukaryotes > Animals > Mammals > Artiodactyla) (part 1 of 3)
Genes are placed on KEGG's reference pathway by orthology. The organism may not use every step.

[Reaction sequence 1]
1. Glycine <=> 5-Aminolevulinate. Succinyl-CoA + Glycine <=> 5-Aminolevulinate + CoA + CO2 (R00830, EC 2.3.1.37). Catalysed by 5-aminolevulinate synthase: ALAS2 (102265037), ALAS1 (102273625).
2. 5-Aminolevulinate <=> Porphobilinogen. 2 5-Aminolevulinate <=> Porphobilinogen + 2 H2O (R00036, EC 4.2.1.24). Catalysed by porphobilinogen synthase: ALAD (102278349).
3. Porphobilinogen <=> Hydroxymethylbilane. 4 Porphobilinogen + H2O <=> Hydroxymethylbilane + 4 Ammonia (R00084, EC 2.5.1.61). Catalysed by hydroxymethylbilane synthase: HMBS (102265426).
4. Hydroxymethylbilane <=> Uroporphyrinogen III. Hydroxymethylbilane <=> Uroporphyrinogen III + H2O (R03165, EC 4.2.1.75). Catalysed by uroporphyrinogen-III synthase: UROS (102269386).
5. Uroporphyrinogen III <=> Coproporphyrinogen III. Uroporphyrinogen III <=> Coproporphyrinogen III + 4 CO2 (R03197, EC 4.1.1.37). Catalysed by uroporphyrinogen decarboxylase: UROD (102274850).
6. Coproporphyrinogen III <=> Protoporphyrinogen IX. Coproporphyrinogen III + Oxygen <=> Protoporphyrinogen IX + 2 CO2 + 2 H2O (R03220, EC 1.3.3.3). Catalysed by coproporphyrinogen III oxidase: CPOX (102265707).
7. Protoporphyrinogen IX <=> Protoporphyrin. Protoporphyrinogen IX + 3 Oxygen <=> Protoporphyrin + 3 Hydrogen peroxide (R03222, EC 1.3.3.4). Catalysed by protoporphyrinogen/coproporphyrinogen III oxidase: PPOX (102273285).
8. Protoporphyrin <=> Heme. Protoporphyrin + Fe2+ <=> Heme + 2 H+ (R00310, EC 4.98.1.1). Catalysed by protoporphyrin/coproporphyrin ferrochelatase: FECH (102283958).

[Reaction sequence 2]
1. Acetyl-CoA <=> Acetoacetyl-CoA. 2 Acetyl-CoA <=> CoA + Acetoacetyl-CoA (R00238, EC 2.3.1.16, 2.3.1.9). Catalysed by acetyl-CoA C-acetyltransferase: ACAT1 (102271646), ACAT2 (102277319); acetyl-CoA acyltransferase 2: ACAA2 (102270140); acetyl-CoA acyltransferase: HADHB (102286383); acetyl-CoA acyltransferase 1: ACAA1 (102280228).
2. Acetoacetyl-CoA + Acetyl-CoA <=> (S)-3-Hydroxy-3-methylglutaryl-CoA. (S)-3-Hydroxy-3-methylglutaryl-CoA + CoA <=> Acetyl-CoA + H2O + Acetoacetyl-CoA (R01978, EC 2.3.3.10). Catalysed by hydroxymethylglutaryl-CoA synthase: HMGCS2 (102273324), HMGCS1 (102273894).
3. (S)-3-Hydroxy-3-methylglutaryl-CoA <=> (R)-Mevalonate. (R)-Mevalonate + CoA + 2 NADP+ <=> (S)-3-Hydroxy-3-methylglutaryl-CoA + 2 NADPH + 2 H+ (R02082, EC 1.1.1.34). Catalysed by hydroxymethylglutaryl-CoA reductase (NADPH): HMGCR (102270355).
4. (R)-Mevalonate <=> (R)-5-Phosphomevalonate. ATP + (R)-Mevalonate <=> ADP + (R)-5-Phosphomevalonate (R02245, EC 2.7.1.36). Catalysed by mevalonate kinase: MVK (102273593).
5. (R)-5-Phosphomevalonate <=> (R)-5-Diphosphomevalonate. ATP + (R)-5-Phosphomevalonate <=> ADP + (R)-5-Diphosphomevalonate (R03245, EC 2.7.4.2). Catalysed by phosphomevalonate kinase: PMVK (102264771).
6. (R)-5-Diphosphomevalonate <=> Isopentenyl diphosphate. ATP + (R)-5-Diphosphomevalonate <=> ADP + Orthophosphate + Isopentenyl diphosphate + CO2 (R01121, EC 4.1.1.33). Catalysed by diphosphomevalonate decarboxylase: MVD (102270663).
7. Isopentenyl diphosphate <=> Dimethylallyl diphosphate (R01123, EC 5.3.3.2). Catalysed by isopentenyl-diphosphate Delta-isomerase: IDI1 (102268825).

[Reaction sequence 3]
1. Dimethylallyl diphosphate + Isopentenyl diphosphate <=> Geranyl diphosphate. Dimethylallyl diphosphate + Isopentenyl diphosphate <=> Diphosphate + Geranyl diphosphate (R01658, EC 2.5.1.1). Catalysed by farnesyl diphosphate synthase: FDPS (102273722); geranylgeranyl diphosphate synthase, type III: GGPS1 (102280246).
2. Geranyl diphosphate + Isopentenyl diphosphate <=> trans,trans-Farnesyl diphosphate. Geranyl diphosphate + Isopentenyl diphosphate <=> Diphosphate + trans,trans-Farnesyl diphosphate (R02003, EC 2.5.1.10). Catalysed by farnesyl diphosphate synthase: FDPS; geranylgeranyl diphosphate synthase, type III: GGPS1.
3. trans,trans-Farnesyl diphosphate + Isopentenyl diphosphate <=> Geranylgeranyl diphosphate. trans,trans-Farnesyl diphosphate + Isopentenyl diphosphate <=> Diphosphate + Geranylgeranyl diphosphate (R02061, EC 2.5.1.29). Catalysed by geranylgeranyl diphosphate synthase, type III: GGPS1.

[Reaction sequence 4 (genes listed for only part of it)]
1. trans,trans-Farnesyl diphosphate <=> Presqualene diphosphate. 2 trans,trans-Farnesyl diphosphate <=> Diphosphate + Presqualene diphosphate (R00702, EC 2.5.1.21). Catalysed by farnesyl-diphosphate farnesyltransferase: FDFT1 (102284633).
2. Presqualene diphosphate <=> Squalene. Presqualene diphosphate + NADPH + H+ <=> Diphosphate + Squalene + NADP+ (R02872, EC 2.5.1.21). Catalysed by farnesyl-diphosphate farnesyltransferase: FDFT1.
3. Squalene <=> (S)-2,3-Epoxysqualene. Squalene + Oxygen + [Reduced NADPH---hemoprotein reductase] <=> (S)-2,3-Epoxysqualene + [Oxidized NADPH---hemoprotein reductase] + H2O (R02874, EC 1.14.14.17). Catalysed by squalene monooxygenase: SQLE (102264644).
4. (S)-2,3-Epoxysqualene <=> Lanosterol (R03199, EC 5.4.99.7). Catalysed by lanosterol synthase: LSS (102277039).
5. Lanosterol <=> 4,4-Dimethyl-5alpha-cholesta-8,14,24-trien-3beta-ol. Lanosterol + 3 [Reduced NADPH---hemoprotein reductase] + 3 Oxygen <=> 4,4-Dimethyl-5alpha-cholesta-8,14,24-trien-3beta-ol + Formate + 3 [Oxidized NADPH---hemoprotein reductase] + 4 H2O (R05640, EC 1.14.14.154). Catalysed by sterol 14alpha-demethylase: CYP51A1 (102282237).
6. 4,4-Dimethyl-5alpha-cholesta-8,14,24-trien-3beta-ol <=> 14-Demethyllanosterol. 14-Demethyllanosterol + NADP+ <=> 4,4-Dimethyl-5alpha-cholesta-8,14,24-trien-3beta-ol + NADPH + H+ (R05639, EC 1.3.1.70). Catalysed by Delta14-sterol reductase: TM7SF2 (102284498); Delta14-sterol reductase (lamin-B receptor): LBR (102268365).
7. 14-Demethyllanosterol <=> 4alpha-Methylzymosterol-4-carboxylate. 14-Demethyllanosterol + 6 Ferrocytochrome b5 + 3 Oxygen + 6 H+ <=> 4alpha-Methylzymosterol-4-carboxylate + 6 Ferricytochrome b5 + 4 H2O (R07509, EC 1.14.18.9). Catalysed by methylsterol monooxygenase: MSMO1 (102279364).
8. 4alpha-Methylzymosterol-4-carboxylate <=> 3-Keto-4-methylzymosterol. 4alpha-Methylzymosterol-4-carboxylate + NADP+ <=> 3-Keto-4-methylzymosterol + NADPH + H+ + CO2 (R07494, EC 1.1.1.170). Catalysed by sterol-4alpha-carboxylate 3-dehydrogenase (decarboxylating): NSDHL (102276234).
9. 3-Keto-4-methylzymosterol <=> 4alpha-Methylzymosterol. 3-Keto-4-methylzymosterol + NADPH + H+ <=> 4alpha-Methylzymosterol + NADP+ (R07495, EC 1.1.1.270). Catalysed by 17beta-estradiol 17-dehydrogenase / 3beta-hydroxysteroid 3-dehydrogenase: HSD17B7 (102266348).
10. 4alpha-Methylzymosterol <=> 4alpha-Carboxy-5alpha-cholesta-8,24-dien-3beta-ol. 4alpha-Methylzymosterol + 6 Ferrocytochrome b5 + 3 Oxygen + 6 H+ <=> 4alpha-Carboxy-5alpha-cholesta-8,24-dien-3beta-ol + 6 Ferricytochrome b5 + 4 H2O (R12403, EC 1.14.18.9). Catalysed by methylsterol monooxygenase: MSMO1.
11. 4alpha-Carboxy-5alpha-cholesta-8,24-dien-3beta-ol <=> Zymosterone. 4alpha-Carboxy-5alpha-cholesta-8,24-dien-3beta-ol + NADP+ <=> Zymosterone + NADPH + H+ + CO2 (R12404, EC 1.1.1.170). Catalysed by sterol-4alpha-carboxylate 3-dehydrogenase (decarboxylating): NSDHL.
12. Zymosterone <=> Zymosterol. Zymosterone + NADPH + H+ <=> Zymosterol + NADP+ (R12405, EC 1.1.1.270). Catalysed by 17beta-estradiol 17-dehydrogenase / 3beta-hydroxysteroid 3-dehydrogenase: HSD17B7.
13. Zymosterol <=> Fecosterol. Reaction R04427. No gene is listed for this step.
14. Fecosterol => Episterol. Reaction R07497. No gene is listed for this step.
15. Episterol <=> 5-Dehydroepisterol. Episterol + 2 Ferrocytochrome b5 + Oxygen + 2 H+ <=> 5-Dehydroepisterol + 2 Ferricytochrome b5 + 2 H2O (R07491, EC 1.14.19.20). Catalysed by Delta7-sterol 5-desaturase: SC5D (102283021).
16. 5-Dehydroepisterol <=> Ergosta-5,7,22,24(28)-tetraen-3beta-ol. Reaction R07506. No gene is listed for this step.
17. Ergosta-5,7,22,24(28)-tetraen-3beta-ol <=> Ergosterol. Reaction R05641. No gene is listed for this step.
18. Ergosterol => Vitamin D2. Ergosterol + hn <=> Vitamin D2 (R03677). Non-enzymatic.

[Reaction sequence 5 (genes listed for only part of it)]
1. D-Ribulose 1,5-bisphosphate <=> 2-Phosphoglycolate + 3-Phospho-D-glycerate. Reaction R03140. No gene is listed for this step.
2. 2-Phosphoglycolate <=> Glycolate. 2-Phosphoglycolate + H2O <=> Glycolate + Orthophosphate (R01334, EC 3.1.3.18). Catalysed by phosphoglycolate phosphatase: PGP (102266314).
3. Glycolate + Oxygen <=> Glyoxylate + Hydrogen peroxide (R00475, EC 1.1.3.15). Catalysed by (S)-2-hydroxy-acid oxidase: HAO1 (102264876), HAO2 (102274375).
4. Hydrogen peroxide <=> Oxygen. 2 Hydrogen peroxide <=> Oxygen + 2 H2O (R00009, EC 1.11.1.6). Catalysed by catalase: CAT (102280369).
5. From the product of step 3: Glyoxylate + L-Glutamate <=> 2-Oxoglutarate + Glycine. Glycine + 2-Oxoglutarate <=> Glyoxylate + L-Glutamate (R00372, EC 2.6.1.44). Catalysed by alanine-glyoxylate transaminase / (R)-3-amino-2-methylpropionate-pyruvate transaminase: AGXT2 (102269782); alanine-glyoxylate transaminase / serine-glyoxylate transaminase / serine-pyruvate transaminase: AGXT (102268165).
Alternative to step 5: Glyoxylate => Glycine. L-Alanine + Glyoxylate <=> Pyruvate + Glycine (R00369, EC 2.6.1.44). Catalysed by alanine-glyoxylate transaminase / (R)-3-amino-2-methylpropionate-pyruvate transaminase: AGXT2; alanine-glyoxylate transaminase / serine-glyoxylate transaminase / serine-pyruvate transaminase: AGXT.
6. Glycine <=> L-Serine. 5,10-Methylenetetrahydrofolate + Glycine + H2O <=> Tetrahydrofolate + L-Serine (R00945, EC 2.1.2.1). Catalysed by glycine hydroxymethyltransferase: SHMT1 (102273549), SHMT2 (102287065).
7. L-Serine + Glyoxylate <=> Hydroxypyruvate + Glycine (R00588, EC 2.6.1.45). Catalysed by alanine-glyoxylate transaminase / serine-glyoxylate transaminase / serine-pyruvate transaminase: AGXT.
8. Hydroxypyruvate <=> D-Glycerate. D-Glycerate + NAD+ <=> Hydroxypyruvate + NADH + H+ (R01388, EC 1.1.1.81). Catalysed by glyoxylate/hydroxypyruvate reductase: GRHPR (102267118). Alternatively: D-Glycerate + NADP+ <=> Hydroxypyruvate + NADPH + H+ (R01392, EC 1.1.1.79, 1.1.1.81). Catalysed by glyoxylate/hydroxypyruvate reductase: GRHPR.
9. D-Glycerate <=> 3-Phospho-D-glycerate. Reaction R01514. No gene is listed for this step.
10. From the product of step 7: Glycine <=> Ammonia. Glycine + Tetrahydrofolate + NAD+ <=> 5,10-Methylenetetrahydrofolate + Ammonia + CO2 + NADH + H+ (R01221, EC 1.4.1.27). Catalysed by glycine cleavage system P protein (glycine dehydrogenase): GLDC (102286520); dihydrolipoyl dehydrogenase: DLD (102277665); glycine cleavage system T protein (aminomethyltransferase): AMT (102268408); glycine cleavage system H protein: GCSH (102265843), 102282421, 138987905.

[Reaction sequence 6 (genes listed for only part of it)]
1. Ammonia <=> L-Glutamine. ATP + L-Glutamate + Ammonia <=> ADP + Orthophosphate + L-Glutamine (R00253, EC 6.3.1.2). Catalysed by glutamine synthetase: GLUL (102268791).
2. L-Glutamine <=> Carbamoyl phosphate. 2 ATP + L-Glutamine + HCO3- + H2O <=> 2 ADP + Orthophosphate + L-Glutamate + Carbamoyl phosphate (R00575, EC 6.3.5.5). Catalysed by carbamoyl-phosphate synthase / aspartate carbamoyltransferase / dihydroorotase: CAD (102271526).
3. Carbamoyl phosphate <=> L-Citrulline. Carbamoyl phosphate + L-Ornithine <=> Orthophosphate + L-Citrulline (R01398, EC 2.1.3.3). Catalysed by ornithine carbamoyltransferase: OTC (102265565).
4. L-Citrulline <=> N-(L-Arginino)succinate. ATP + L-Citrulline + L-Aspartate <=> AMP + Diphosphate + N-(L-Arginino)succinate (R01954, EC 6.3.4.5). Catalysed by argininosuccinate synthase: ASS1 (102269231).
5. N-(L-Arginino)succinate <=> L-Arginine. N-(L-Arginino)succinate <=> Fumarate + L-Arginine (R01086, EC 4.3.2.1). Catalysed by argininosuccinate lyase: ASL (102277083).
6. L-Arginine <=> CO2 + Ammonia. Reaction R13308. No gene is listed for this step.

[Reaction sequence 7 (genes listed for only part of it)]
1. Acetyl-CoA + Oxaloacetate <=> Citrate. Citrate + CoA <=> Acetyl-CoA + H2O + Oxaloacetate (R00351, EC 2.3.3.1). Catalysed by citrate synthase: CS (102277141), 102285736, 138989592.
2. Citrate <=> cis-Aconitate. Citrate <=> cis-Aconitate + H2O (R01325, EC 4.2.1.3). Catalysed by aconitate hydratase: ACO2 (102275002), ACO1 (102279139).
3. cis-Aconitate <=> Isocitrate. Isocitrate <=> cis-Aconitate + H2O (R01900, EC 4.2.1.3). Catalysed by aconitate hydratase: ACO2, ACO1.
4. Isocitrate <=> Glyoxylate. Reaction R00479. No gene is listed for this step.
5. Acetyl-CoA + Glyoxylate => (S)-Malate. Reaction R00472 or R00473 then R10612. No gene is listed for this step.
6. (S)-Malate <=> Oxaloacetate. (S)-Malate + NAD+ <=> Oxaloacetate + NADH + H+ (R00342, EC 1.1.1.37). Catalysed by malate dehydrogenase: MDH1 (102270407); malate dehydrogenase: MDH2 (102282724).

[Further reactions]
Obtusifoliol <=> 4alpha-Methyl-5alpha-ergosta-8,14,24(28)-trien-3beta-ol. Obtusifoliol + 3 [Reduced NADPH---hemoprotein reductase] + 3 Oxygen <=> 4alpha-Methyl-5alpha-ergosta-8,14,24(28)-trien-3beta-ol + Formate + 3 [Oxidized NADPH---hemoprotein reductase] + 4 H2O (R05731, EC 1.14.14.154). Catalysed by sterol 14alpha-demethylase: CYP51A1.
4alpha-Methyl-5alpha-ergosta-8,14,24(28)-trien-3beta-ol <=> 4alpha-Methylfecosterol. 4alpha-Methyl-5alpha-ergosta-8,14,24(28)-trien-3beta-ol + NADPH + H+ <=> 4alpha-Methylfecosterol + NADP+ (R07483, EC 1.3.1.70). Catalysed by Delta14-sterol reductase: TM7SF2.
4alpha-Methylfecosterol <=> 24-Methylenelophenol (R07484, EC 5.3.3.5). Catalysed by cholestenol Delta-isomerase: EBP (102273554).
Delta7-Avenasterol <=> 5-Dehydroavenasterol. Delta7-Avenasterol + 2 Ferrocytochrome b5 + Oxygen + 2 H+ <=> 5-Dehydroavenasterol + 2 Ferricytochrome b5 + 2 H2O (R07486, EC 1.14.19.20). Catalysed by Delta7-sterol 5-desaturase: SC5D.
5-Dehydroavenasterol <=> Isofucosterol (R07487, EC 1.3.1.21). Catalysed by 7-dehydrocholesterol reductase: DHCR7 (102276304).
Isofucosterol <=> beta-Sitosterol. Isofucosterol + NADPH + H+ <=> beta-Sitosterol + NADP+ (R07488, EC 1.3.1.-). Catalysed by Delta24-sterol reductase: DHCR24 (102282216).
5-Dehydroepisterol <=> 24-Methylenecholesterol (R07492, EC 1.3.1.21). Catalysed by 7-dehydrocholesterol reductase: DHCR7.
24-Methylenecholesterol <=> Campesterol. 24-Methylenecholesterol + NADPH + H+ <=> Campesterol + NADP+ (R07493, EC 1.3.1.-). Catalysed by Delta24-sterol reductase: DHCR24.
OPC8-CoA <=> trans-2-Enoyl-OPC8-CoA. OPC8-CoA + FAD <=> trans-2-Enoyl-OPC8-CoA + FADH2 (R07888, EC 1.3.3.6). Catalysed by acyl-CoA oxidase: ACOX1 (102266983), ACOX3 (102283461).
3-Oxo-OPC8-CoA <=> OPC6-CoA. OPC6-CoA + Acetyl-CoA <=> CoA + 3-Oxo-OPC8-CoA (R07891, EC 2.3.1.16). Catalysed by acetyl-CoA acyltransferase 1: ACAA1.
OPC6-CoA <=> trans-2-Enoyl-OPC6-CoA. OPC6-CoA + FAD <=> trans-2-Enoyl-OPC6-CoA + FADH2 (R07892, EC 1.3.3.6). Catalysed by acyl-CoA oxidase: ACOX1, ACOX3.
3-Oxo-OPC6-CoA <=> OPC4-CoA. OPC4-CoA + Acetyl-CoA <=> CoA + 3-Oxo-OPC6-CoA (R07895, EC 2.3.1.16). Catalysed by acetyl-CoA acyltransferase 1: ACAA1.
OPC4-CoA <=> trans-2-Enoyl-OPC4-CoA. OPC4-CoA + FAD <=> trans-2-Enoyl-OPC4-CoA + FADH2 (R07896, EC 1.3.3.6). Catalysed by acyl-CoA oxidase: ACOX1, ACOX3.
3-Oxo-OPC4-CoA <=> (+)-7-Isojasmonic acid CoA. (+)-7-Isojasmonic acid CoA + Acetyl-CoA <=> CoA + 3-Oxo-OPC4-CoA (R07899, EC 2.3.1.16). Catalysed by acetyl-CoA acyltransferase 1: ACAA1.
3-Methyl-2-oxobutanoic acid <=> L-Valine. L-Valine + 2-Oxoglutarate <=> 3-Methyl-2-oxobutanoic acid + L-Glutamate (R01214, EC 2.6.1.42). Catalysed by branched-chain amino acid aminotransferase: BCAT2 (102281806), BCAT1 (102287550).
(S)-3-Methyl-2-oxopentanoic acid <=> L-Isoleucine. L-Isoleucine + 2-Oxoglutarate <=> (S)-3-Methyl-2-oxopentanoic acid + L-Glutamate (R02199, EC 2.6.1.42). Catalysed by branched-chain amino acid aminotransferase: BCAT2, BCAT1.
L-Glutamate <=> L-Glutamyl-tRNA(Glu). tRNA(Glu) + L-Glutamate + ATP <=> L-Glutamyl-tRNA(Glu) + Diphosphate + AMP (R05578, EC 6.1.1.17). Catalysed by glutamyl-tRNA synthetase: EARS2 (102265177); bifunctional glutamyl/prolyl-tRNA synthetase: EPRS1 (102273461).
Riboflavin <=> FMN. ATP + Riboflavin <=> ADP + FMN (R00549, EC 2.7.1.26). Catalysed by riboflavin kinase: RFK (102285714).
FMN <=> FAD. ATP + FMN <=> Diphosphate + FAD (R00161, EC 2.7.7.2). Catalysed by FAD synthetase: FLAD1 (102266956).
4-Hydroxybenzoate + all-trans-Polyprenyl diphosphate <=> 4-Hydroxy-3-polyprenylbenzoate. all-trans-Polyprenyl diphosphate + 4-Hydroxybenzoate <=> 4-Hydroxy-3-polyprenylbenzoate + Diphosphate (R05000, EC 2.5.1.39). Catalysed by 4-hydroxybenzoate polyprenyltransferase: COQ2 (102266221).
2-Methoxy-6-all-trans-polyprenyl-1,4-benzoquinol <=> 5-Methoxy-2-methyl-3-(all-trans-polyprenyl)benzene-1,4-diol. S-Adenosyl-L-methionine + 2-Methoxy-6-all-trans-polyprenyl-1,4-benzoquinol <=> S-Adenosyl-L-homocysteine + 5-Methoxy-2-methyl-3-(all-trans-polyprenyl)benzene-1,4-diol (R09737, EC 2.1.1.201). Catalysed by 2-methoxy-6-polyprenyl-1,4-benzoquinol methylase: COQ5 (102268040).
5-Methoxy-2-methyl-3-(all-trans-polyprenyl)benzene-1,4-diol <=> 3-Demethylubiquinol. 5-Methoxy-2-methyl-3-(all-trans-polyprenyl)benzene-1,4-diol + Reduced acceptor + Oxygen <=> 3-Demethylubiquinol + Acceptor + H2O (R12067, EC 1.14.99.60). Catalysed by 3-demethoxyubiquinol 3-hydroxylase: COQ7 (102287123).
D-Fructose 6-phosphate <=> D-Mannose 6-phosphate. D-Mannose 6-phosphate <=> D-Fructose 6-phosphate (R00772, EC 5.3.1.8). Catalysed by mannose-6-phosphate isomerase: MPI (102279311).
D-Mannose 6-phosphate <=> D-Mannose 1-phosphate (R01818, EC 5.4.2.8). Catalysed by phosphomannomutase: PMM2 (102264421), PMM1 (102276053), 138986200.
D-Mannose 1-phosphate <=> GDP-mannose. GTP + D-Mannose 1-phosphate <=> Diphosphate + GDP-mannose (R00885, EC 2.7.7.13). Catalysed by mannose-1-phosphate guanylyltransferase: GMPPB (102269900), GMPPA (102283354).
L-Galactose <=> L-Galactono-1,4-lactone. L-Galactose + NAD+ <=> L-Galactono-1,4-lactone + NADH + H+ (R07675, EC 1.1.1.122). Catalysed by D-threo-aldose 1-dehydrogenase: HSD17B14 (102281531).
L-Methionine <=> S-Adenosyl-L-methionine. Orthophosphate + Diphosphate + S-Adenosyl-L-methionine <=> ATP + L-Methionine + H2O (R00177, EC 2.5.1.6). Catalysed by S-adenosylmethionine synthetase: MAT2B (102268766), MAT2A (102278311), MAT1A (102286442).
L-Tryptophan <=> Tryptamine. L-Tryptophan <=> Tryptamine + CO2 (R00685, EC 4.1.1.105, 4.1.1.28). Catalysed by aromatic-L-amino-acid/L-tryptophan decarboxylase: DDC (102287020).
Amylose <=> Starch (R02110, EC 2.4.1.18). Catalysed by 1,4-alpha-glucan branching enzyme: GBE1 (102268363).
L-Aspartate <=> beta-Alanine. L-Aspartate <=> beta-Alanine + CO2 (R00489, EC 4.1.1.11, 4.1.1.15). Catalysed by glutamate decarboxylase: GAD1 (102270811), GAD2 (102276047), 102287268; sulfinoalanine decarboxylase / aspartate 1-decarboxylase: GADL1 (102267296), CSAD (102286213).
dTDP-glucose <=> dTDP-4-oxo-6-deoxy-D-glucose. dTDP-glucose <=> dTDP-4-oxo-6-deoxy-D-glucose + H2O (R06513, EC 4.2.1.46). Catalysed by dTDP-glucose 4,6-dehydratase: TGDS (102284474).
Phenylpyruvate <=> L-Phenylalanine. L-Phenylalanine + 2-Oxoglutarate <=> Phenylpyruvate + L-Glutamate (R00694, EC 2.6.1.1, 2.6.1.5). Catalysed by tyrosine aminotransferase: TAT (102267424); aspartate aminotransferase, cytoplasmic: GOT1L1 (102278649), GOT1 (102284586); aspartate aminotransferase, mitochondrial: GOT2 (102268550).
24-Methylenecholesterol <=> 24-epi-Campesterol. 24-Methylenecholesterol + NADPH + H+ <=> 24-epi-Campesterol + NADP+ (R11096, EC 1.3.1.-). Catalysed by Delta24-sterol reductase: DHCR24.
trans,trans-Farnesyl diphosphate <=> ditrans,polycis-Polyprenyl diphosphate. trans,trans-Farnesyl diphosphate + n Isopentenyl diphosphate <=> ditrans,polycis-Polyprenyl diphosphate + n Diphosphate (R05556, EC 2.5.1.87). Catalysed by ditrans,polycis-polyprenyl diphosphate synthase: DHDDS (102271246); dehydrodolichyl diphosphate syntase complex subunit NUS1: NUS1 (102270031).
trans,trans-Farnesyl diphosphate <=> all-trans-Decaprenyl diphosphate. trans,trans-Farnesyl diphosphate + 7 Isopentenyl diphosphate <=> all-trans-Decaprenyl diphosphate + 7 Diphosphate (R09249, EC 2.5.1.91). Catalysed by decaprenyl-diphosphate synthase subunit 1: PDSS1 (102280164); decaprenyl-diphosphate synthase subunit 2: PDSS2 (102280131).
trans,trans-Farnesyl diphosphate <=> S-Farnesyl protein. trans,trans-Farnesyl diphosphate + Protein-cysteine <=> S-Farnesyl protein + Diphosphate (R09844, EC 2.5.1.58). Catalysed by protein farnesyltransferase subunit beta: FNTB (102287965); protein farnesyltransferase/geranylgeranyltransferase type-1 subunit alpha: FNTA (102272299).
S-Farnesyl protein <=> Protein C-terminal S-farnesyl-L-cysteine. S-Farnesyl protein + H2O <=> Protein C-terminal S-farnesyl-L-cysteine + Peptide (R09845, EC 3.4.24.84). Catalysed by STE24 endopeptidase: ZMPSTE24 (102279930); intramembrane prenyl-peptidase: RCE1 (102284443).
Protein C-terminal S-farnesyl-L-cysteine <=> Protein C-terminal S-farnesyl-L-cysteine methyl ester. S-Adenosyl-L-methionine + Protein C-terminal S-farnesyl-L-cysteine <=> S-Adenosyl-L-homocysteine + Protein C-terminal S-farnesyl-L-cysteine methyl ester (R04496, EC 2.1.1.100). Catalysed by protein-S-isoprenylcysteine O-methyltransferase: ICMT (102284128).
Farnesylcysteine <=> 2-trans,6-trans-Farnesal. Farnesylcysteine + Oxygen + H2O <=> 2-trans,6-trans-Farnesal + L-Cysteine + Hydrogen peroxide (R09562, EC 1.8.3.5, 1.8.3.6). Catalysed by prenylcysteine oxidase / farnesylcysteine lyase: PCYOX1 (102279554).
Lanosterol <=> 4,4-Dimethyl-5alpha-cholesta-8,14,24-trien-3beta-ol. Lanosterol + 6 Reduced ferredoxin + 6 H+ + 3 Oxygen <=> 4,4-Dimethyl-5alpha-cholesta-8,14,24-trien-3beta-ol + Formate + 6 Oxidized ferredoxin + 4 H2O (R12323, EC 1.14.15.36). Catalysed by sterol 14alpha-demethylase: CYP51A1.
Zymosterol <=> 5alpha-Cholest-8-en-3beta-ol. Zymosterol + NADPH + H+ <=> 5alpha-Cholest-8-en-3beta-ol + NADP+ (R07498, EC 1.3.1.72). Catalysed by Delta24-sterol reductase: DHCR24.
Acyl-carrier protein + Malonyl-CoA <=> Malonyl-[acyl-carrier protein]. Malonyl-CoA + Acyl-carrier protein <=> CoA + Malonyl-[acyl-carrier protein] (R01626, EC 2.3.1.39). Catalysed by [acyl-carrier-protein] S-malonyltransferase: MCAT (102287402).
Acetyl-CoA + Oxaloacetate <=> Citrate. ATP + Citrate + CoA <=> ADP + Orthophosphate + Acetyl-CoA + Oxaloacetate (R00352, EC 2.3.3.8). Catalysed by ATP citrate (pro-S)-lyase: ACLY (102287054).
Acetyl-CoA <=> Malonyl-CoA. ATP + Acetyl-CoA + HCO3- <=> ADP + Orthophosphate + Malonyl-CoA (R00742, EC 6.4.1.2). Catalysed by acetyl-CoA carboxylase / biotin carboxylase 2: ACACB (102275206); acetyl-CoA carboxylase / biotin carboxylase 1: ACACA (102284276).
Acetaldehyde <=> Acetate. Acetaldehyde + NAD+ + H2O <=> Acetate + NADH + H+ (R00710, EC 1.2.1.3). Catalysed by aldehyde dehydrogenase (NAD+): ALDH3A2 (102269686), ALDH2 (102272969), ALDH1B1 (102286420); aldehyde dehydrogenase family 9 member A1: ALDH9A1 (102268762); aldehyde dehydrogenase family 7 member A1: ALDH7A1 (102285292).
Acetate <=> Acetyl-CoA. ATP + Acetate + CoA <=> AMP + Diphosphate + Acetyl-CoA (R00235, EC 6.2.1.1). Catalysed by acetyl-CoA synthetase: ACSS1 (102267709), ACSS2 (102288301).
Propanoyl-CoA + Acetyl-CoA <=> 2-Methylacetoacetyl-CoA. Propanoyl-CoA + Acetyl-CoA <=> CoA + 2-Methylacetoacetyl-CoA (R00927, EC 2.3.1.16). Catalysed by acetyl-CoA acyltransferase 2: ACAA2; acetyl-CoA acyltransferase: HADHB; acetyl-CoA acyltransferase 1: ACAA1.
cis-beta-D-Glucosyl-2-hydroxycinnamate <=> cis-2-Hydroxycinnamate. cis-beta-D-Glucosyl-2-hydroxycinnamate + H2O <=> cis-2-Hydroxycinnamate + D-Glucose (R04998, EC 3.2.1.21). Catalysed by beta-glucosidase: GBA3 (102274865).
Acetaldehyde <=> Acetate. Acetaldehyde + NADP+ + H2O <=> Acetate + NADPH + H+ (R00711, EC 1.2.1.5). Catalysed by aldehyde dehydrogenase (NAD(P)+): 102267436, ALDH3A1 (102269123), 102273352.
Very-long-chain acyl-CoA + Malonyl-CoA <=> Very-long-chain 3-oxoacyl-CoA. Very-long-chain acyl-CoA + Malonyl-CoA <=> Very-long-chain 3-oxoacyl-CoA + CO2 + CoA (R10825, EC 2.3.1.199). Catalysed by elongation of very long chain fatty acids protein 6: ELOVL6 (102285624); elongation of very long chain fatty acids protein 2: ELOVL2 (102274409); elongation of very long chain fatty acids protein 5: ELOVL5 (102272645); elongation of very long chain fatty acids protein 1: ELOVL1 (102285922); elongation of very long chain fatty acids protein 3: ELOVL3 (102275177); elongation of very long chain fatty acids protein 4: 102274011, ELOVL4 (102284782); elongation of very long chain fatty acids protein 7: ELOVL7 (102264723).
Malonyl-CoA <=> Dodecanoyl-[acyl-carrier protein]. Malonyl-CoA + Acetyl-CoA <=> Dodecanoyl-[acyl-carrier protein] (R11671). Catalysed by [acyl-carrier-protein] S-malonyltransferase: MCAT.
4-Hydroxybenzoate + all-trans-Nonaprenyl diphosphate <=> 3-Nonaprenyl-4-hydroxybenzoate. all-trans-Nonaprenyl diphosphate + 4-Hydroxybenzoate <=> Diphosphate + 3-Nonaprenyl-4-hydroxybenzoate (R07273, EC 2.5.1.39). Catalysed by 4-hydroxybenzoate polyprenyltransferase: COQ2.
(9Z,12Z,15Z)-Octadecatrienoic acid <=> Stearidonic acid. (9Z,12Z,15Z)-Octadecatrienoic acid + Reduced acceptor + Oxygen <=> Stearidonic acid + Acceptor + 2 H2O (R07861, EC 1.14.19.-). Catalysed by acyl-CoA 6-desaturase (Delta-6 desaturase): FADS2 (102275533).
L-Aspartate <=> Oxaloacetate. L-Aspartate + 2-Oxoglutarate <=> Oxaloacetate + L-Glutamate (R00355, EC 2.6.1.1). Catalysed by aspartate aminotransferase, cytoplasmic: GOT1L1, GOT1; aspartate aminotransferase, mitochondrial: GOT2.
Pyruvate <=> Phosphoenolpyruvate. ATP + Pyruvate <=> ADP + Phosphoenolpyruvate (R00200, EC 2.7.1.40). Catalysed by pyruvate kinase: PKM (102283146); pyruvate kinase isozymes R/L: PKLR (102273144).
Pyruvate <=> Acetyl-CoA. Pyruvate + CoA + NAD+ <=> Acetyl-CoA + CO2 + NADH + H+ (R00209, EC 1.2.1.104). Catalysed by pyruvate dehydrogenase E1 component subunit alpha: PDHA1 (102275901), PDHA2 (102286090); pyruvate dehydrogenase E1 component subunit beta: PDHB (102287624); dihydrolipoyl dehydrogenase: DLD; pyruvate dehydrogenase E2 component (dihydrolipoyllysine-residue acetyltransferase): DLAT (102283035).

The pathway described above: Biosynthesis of secondary metabolites - Bos mutus (wild yak)
KEGG pathway bom01110
Class: Pathway map
